# Metabolic pathways - Centruroides vittatus (striped bark scorpion) (part 7 of 8)
KEGG pathway cvs01100
Organism: Centruroides vittatus (striped bark scorpion) (Eukaryotes > Animals > other Arthropods > Chelicerates)
Projected from a reference pathway through KEGG orthologs, so not all of it need apply to this organism.
Only part of this genome's gene assignments is listed here.

[Further reactions]
  Phytosphingosine <=> Phytoceramide. Phytoceramide + H2O <=> Fatty acid + Phytosphingosine (R06528, EC 3.5.1.23). Catalysed by acid ceramidase: 136973626; neutral ceramidase: CDase.
  N-Acylsphingosine <=> Ceramide 1-phosphate. ATP + N-Acylsphingosine <=> ADP + Ceramide 1-phosphate (R01495, EC 2.7.1.138). Catalysed by ceramide kinase: Cerk (136972922).
  N-Acylsphingosine <=> Sphingosine. Acyl-CoA + Sphingosine <=> CoA + N-Acylsphingosine (R01496, EC 2.3.1.291, 2.3.1.299). Catalysed by sphingoid base N-stearoyltransferase: 136983363; sphingoid base N-palmitoyltransferase: 136969149.
  Sphingosine <=> Sphingosine 1-phosphate. Sphingosine 1-phosphate + H2O <=> Sphingosine + Orthophosphate (R06521, EC 3.1.3.4). Catalysed by phospholipid phosphatase: 136983162, 136983163, 136985950; sphingosine-1-phosphate phosphatase 1: 136980363.
  N-Acylsphingosine <=> Sphingomyelin. Sphingomyelin + H2O <=> N-Acylsphingosine + Choline phosphate (R02541, EC 3.1.4.12). Catalysed by sphingomyelin phosphodiesterase: 136988192; sphingomyelin phosphodiesterase 2: nSMase (136977572); sphingomyelin phosphodiesterase 4: 136984400.
  N-Acylsphingosine <=> Ceramide 1-phosphate. Ceramide 1-phosphate + H2O <=> N-Acylsphingosine + Orthophosphate (R06522, EC 3.1.3.4). Catalysed by phospholipid phosphatase: 136983162, 136983163, 136985950; sphingosine-1-phosphate phosphatase 1: 136980363.
  N-Acylsphingosine <=> Sphingomyelin. N-Acylsphingosine + Phosphatidylcholine <=> Sphingomyelin + 1,2-Diacyl-sn-glycerol (R08969, EC 2.7.8.27). Catalysed by sphingomyelin synthase / ceramide phosphoethanolamine synthase / phosphatidylethanolamine phospholipase C: 136970451.
  S-(Hydroxymethyl)glutathione <=> S-Formylglutathione. S-(Hydroxymethyl)glutathione + NAD+ <=> S-Formylglutathione + NADH + H+ (R06983, EC 1.1.1.284). Catalysed by S-(hydroxymethyl)glutathione dehydrogenase / alcohol dehydrogenase: 136972139.
  S-Formylglutathione <=> Formate. S-Formylglutathione + H2O <=> Formate + Glutathione (R00527, EC 3.1.2.12). Catalysed by S-formylglutathione hydrolase: 136968345.
  (GlcNAc)2 (Man)5 (Asn)1 <=> (GlcNAc)3 (Man)5 (Asn)1. UDP-N-acetyl-D-glucosamine + G00012 <=> UDP + G00013 (R05983, EC 2.4.1.101). Catalysed by alpha-1,3-mannosyl-glycoprotein beta-1,2-N-acetylglucosaminyltransferase: Mgat1 (136988900).
  Dopamine <=> 3,4-Dihydroxyphenylacetaldehyde. Dopamine + H2O + Oxygen <=> 3,4-Dihydroxyphenylacetaldehyde + Ammonia + Hydrogen peroxide (R04300, EC 1.4.3.4). Catalysed by monoamine oxidase: 136981088.
  3-Methoxytyramine <=> 3-Methoxy-4-hydroxyphenylacetaldehyde. 3-Methoxytyramine + H2O + Oxygen <=> 3-Methoxy-4-hydroxyphenylacetaldehyde + Hydrogen peroxide + Ammonia (R04890, EC 1.4.3.4). Catalysed by monoamine oxidase: 136981088.
  3-Methoxy-4-hydroxyphenylacetaldehyde <=> Homovanillate. 3-Methoxy-4-hydroxyphenylacetaldehyde + NAD+ + H2O <=> Homovanillate + NADH + H+ (R04888, EC 1.2.1.5). Catalysed by aldehyde dehydrogenase (NAD(P)+): 136989478.
  3-Methoxy-4-hydroxyphenylacetaldehyde <=> Homovanillate. 3-Methoxy-4-hydroxyphenylacetaldehyde + NADP+ + H2O <=> Homovanillate + NADPH + H+ (R04889, EC 1.2.1.5). Catalysed by aldehyde dehydrogenase (NAD(P)+): 136989478.
  gamma-L-Glutamyl-L-cysteine <=> 5-Oxoproline + L-Cysteine (R02743, EC 4.3.2.9). Catalysed by gamma-glutamylcyclotransferase: 136990277.
  5-Oxoproline <=> L-Glutamate. ATP + 5-Oxoproline + 2 H2O <=> ADP + Orthophosphate + L-Glutamate (R00251, EC 3.5.2.9). Catalysed by 5-oxoprolinase (ATP-hydrolysing): 136982914.
  Propanoate <=> Propanoyl-CoA. ATP + Propanoate + CoA <=> AMP + Diphosphate + Propanoyl-CoA (R00925, EC 6.2.1.1). Catalysed by acetyl-CoA synthetase: 136970637, AcCoAS.
  D-Tagatose 6-phosphate <=> D-Tagatose 1,6-bisphosphate. D-Tagatose 6-phosphate + ATP <=> D-Tagatose 1,6-bisphosphate + ADP (R03236, EC 2.7.1.11). Catalysed by 6-phosphofructokinase 1: 136988595.
  D-Tagatose 6-phosphate <=> D-Tagatose 1,6-bisphosphate. CTP + D-Tagatose 6-phosphate <=> CDP + D-Tagatose 1,6-bisphosphate (R03237, EC 2.7.1.11). Catalysed by 6-phosphofructokinase 1: 136988595.
  D-Tagatose 6-phosphate <=> D-Tagatose 1,6-bisphosphate. UTP + D-Tagatose 6-phosphate <=> UDP + D-Tagatose 1,6-bisphosphate (R03238, EC 2.7.1.11). Catalysed by 6-phosphofructokinase 1: 136988595.
  D-Tagatose 6-phosphate <=> D-Tagatose 1,6-bisphosphate. ITP + D-Tagatose 6-phosphate <=> IDP + D-Tagatose 1,6-bisphosphate (R03239, EC 2.7.1.11). Catalysed by 6-phosphofructokinase 1: 136988595.
  D-myo-Inositol 1,4,5-trisphosphate <=> 1D-myo-Inositol 1,4-bisphosphate. D-myo-Inositol 1,4,5-trisphosphate + H2O <=> 1D-myo-Inositol 1,4-bisphosphate + Orthophosphate (R03394, EC 3.1.3.56). Catalysed by inositol polyphosphate 5-phosphatase INPP5A: 5PtaseI; inositol polyphosphate 5-phosphatase INPP5J/K: 136982347.
  1D-myo-Inositol 1,4-bisphosphate <=> myo-Inositol 4-phosphate. 1D-myo-Inositol 1,4-bisphosphate + H2O <=> myo-Inositol 4-phosphate + Orthophosphate (R03393, EC 3.1.3.57). Catalysed by inositol polyphosphate 1-phosphatase: Ipp.
  myo-Inositol 4-phosphate <=> myo-Inositol. myo-Inositol 4-phosphate + H2O <=> myo-Inositol + Orthophosphate (R01186, EC 3.1.3.25). Catalysed by myo-inositol-1(or 4)-monophosphatase: 136971955.
  1D-myo-Inositol 1,3,4,5-tetrakisphosphate <=> 1D-myo-Inositol 1,3,4-trisphosphate. ATP + 1D-myo-Inositol 1,3,4-trisphosphate <=> ADP + 1D-myo-Inositol 1,3,4,5-tetrakisphosphate (R03428, EC 2.7.1.159). Catalysed by inositol-1,3,4-trisphosphate 5/6-kinase / inositol-tetrakisphosphate 1-kinase: 136969584.
  D-myo-Inositol 1,4,5-trisphosphate <=> 1D-myo-Inositol 1,4,5,6-tetrakisphosphate. ATP + D-myo-Inositol 1,4,5-trisphosphate <=> ADP + 1D-myo-Inositol 1,4,5,6-tetrakisphosphate (R05800, EC 2.7.1.151). Catalysed by inositol-polyphosphate multikinase: 136979376.
  1D-myo-Inositol 1,4,5,6-tetrakisphosphate <=> 1D-myo-Inositol 1,3,4,5,6-pentakisphosphate. ATP + 1D-myo-Inositol 1,4,5,6-tetrakisphosphate <=> ADP + 1D-myo-Inositol 1,3,4,5,6-pentakisphosphate (R05801, EC 2.7.1.151). Catalysed by inositol-polyphosphate multikinase: 136979376.
  4-Aminobutyraldehyde <=> 4-Aminobutanoate. 4-Aminobutyraldehyde + NADP+ + H2O <=> 4-Aminobutanoate + NADPH + H+ (R01986, EC 1.2.1.3). Catalysed by aldehyde dehydrogenase (NAD+): 136972287, Aldh; aldehyde dehydrogenase family 9 member A1: 136969160; aldehyde dehydrogenase family 7 member A1: Aldh7A1.
  4-Aminobutyraldehyde <=> 4-Aminobutanoate. 4-Aminobutyraldehyde + NAD+ + H2O <=> 4-Aminobutanoate + NADH + H+ (R02549, EC 1.2.1.3). Catalysed by aldehyde dehydrogenase (NAD+): 136972287, Aldh; aldehyde dehydrogenase family 9 member A1: 136969160; aldehyde dehydrogenase family 7 member A1: Aldh7A1.
  Putrescine <=> N-Acetylputrescine. Acetyl-CoA + Putrescine <=> CoA + N-Acetylputrescine (R01154, EC 2.3.1.57). Catalysed by diamine N-acetyltransferase: 136986132.
  Spermidine <=> Spermine. S-Adenosylmethioninamine + Spermidine <=> 5'-Methylthioadenosine + Spermine (R02869, EC 2.5.1.22). Catalysed by spermine synthase: Sms (136987298).
  L-Noradrenaline <=> 3,4-Dihydroxymandelaldehyde. L-Noradrenaline + H2O + Oxygen <=> 3,4-Dihydroxymandelaldehyde + Ammonia + Hydrogen peroxide (R02532, EC 1.4.3.4). Catalysed by monoamine oxidase: 136981088.
  3,4-Dihydroxymandelaldehyde <=> L-Adrenaline. L-Adrenaline + H2O + Oxygen <=> 3,4-Dihydroxymandelaldehyde + Methylamine + Hydrogen peroxide (R02919, EC 1.4.3.4). Catalysed by monoamine oxidase: 136981088.
  L-Metanephrine <=> 3-Methoxy-4-hydroxyphenylglycolaldehyde. L-Metanephrine + H2O + Oxygen <=> 3-Methoxy-4-hydroxyphenylglycolaldehyde + Hydrogen peroxide + Methylamine (R04894, EC 1.4.3.4). Catalysed by monoamine oxidase: 136981088.
  3-Methoxy-4-hydroxyphenylglycolaldehyde <=> 3-Methoxy-4-hydroxymandelate. 3-Methoxy-4-hydroxyphenylglycolaldehyde + NAD+ + H2O <=> 3-Methoxy-4-hydroxymandelate + NADH + H+ (R04891, EC 1.2.1.5). Catalysed by aldehyde dehydrogenase (NAD(P)+): 136989478.
  3-Methoxy-4-hydroxyphenylglycolaldehyde <=> 3-Methoxy-4-hydroxymandelate. 3-Methoxy-4-hydroxyphenylglycolaldehyde + NADP+ + H2O <=> 3-Methoxy-4-hydroxymandelate + NADPH + H+ (R04892, EC 1.2.1.5). Catalysed by aldehyde dehydrogenase (NAD(P)+): 136989478.
  3,4-Dihydroxymandelaldehyde <=> 3,4-Dihydroxyphenylethyleneglycol. 3,4-Dihydroxyphenylethyleneglycol + NAD+ <=> 3,4-Dihydroxymandelaldehyde + NADH + H+ (R04880, EC 1.1.1.1). Catalysed by S-(hydroxymethyl)glutathione dehydrogenase / alcohol dehydrogenase: 136972139.
  3,4-Dihydroxymandelaldehyde <=> 3,4-Dihydroxymandelate. 3,4-Dihydroxymandelaldehyde + NAD+ + H2O <=> 3,4-Dihydroxymandelate + NADH + H+ (R04882, EC 1.2.1.5). Catalysed by aldehyde dehydrogenase (NAD(P)+): 136989478.
  3,4-Dihydroxymandelaldehyde <=> 3,4-Dihydroxymandelate. 3,4-Dihydroxymandelaldehyde + NADP+ + H2O <=> 3,4-Dihydroxymandelate + NADPH + H+ (R04883, EC 1.2.1.5). Catalysed by aldehyde dehydrogenase (NAD(P)+): 136989478.
  L-Normetanephrine <=> 3-Methoxy-4-hydroxyphenylglycolaldehyde. L-Normetanephrine + H2O + Oxygen <=> 3-Methoxy-4-hydroxyphenylglycolaldehyde + Ammonia + Hydrogen peroxide (R04893, EC 1.4.3.4). Catalysed by monoamine oxidase: 136981088.
  L-Glutamate 5-semialdehyde <=> L-Glutamate. L-Glutamate 5-semialdehyde + NAD+ + H2O <=> L-Glutamate + NADH + H+ (R00245, EC 1.2.1.88). Catalysed by 1-pyrroline-5-carboxylate dehydrogenase: P5CDh1.
  3'-Phosphoadenylyl sulfate <=> Adenylyl sulfate. 3'-Phosphoadenylyl sulfate + H2O <=> Adenylyl sulfate + Orthophosphate (R00508, EC 3.1.3.7). Catalysed by 3'(2'), 5'-bisphosphate nucleotidase: 136970174; Golgi-resident PAP phosphatase: 136970552.
  UDP-alpha-D-galactose <=> Lactose. UDP-alpha-D-galactose + D-Glucose <=> UDP + Lactose (R00503, EC 2.4.1.22). Catalysed by beta-1,4-galactosyltransferase 1: 136972979.
  1-Alkyl-2-acylglycerol <=> 1-Alkyl-2-acylglycerophosphoethanolamine. CDP-ethanolamine + 1-Alkyl-2-acylglycerol <=> CMP + 1-Alkyl-2-acylglycerophosphoethanolamine (R06364, EC 2.7.8.1). Catalysed by ethanolaminephosphotransferase: 136975103.
  sn-Glycerol 3-phosphate <=> Glycerol. ATP + Glycerol <=> ADP + sn-Glycerol 3-phosphate (R00847, EC 2.7.1.30). Catalysed by glycerol kinase: Gk1 (136977470).
  sn-Glycerol 3-phosphate <=> Glycerone phosphate. sn-Glycerol 3-phosphate + FAD <=> Glycerone phosphate + FADH2 (R00848, EC 1.1.5.3). Catalysed by glycerol-3-phosphate dehydrogenase: Gpo1 (136968119).
  Acylglycerone phosphate <=> O-Alkylglycerone phosphate. Acylglycerone phosphate + Long-chain alcohol <=> O-Alkylglycerone phosphate + Long-chain acid anion (R04311, EC 2.5.1.26). Catalysed by alkyldihydroxyacetonephosphate synthase: Agps (136973181), 136981558.
  2-Acetyl-1-alkyl-sn-glycero-3-phosphocholine <=> 1-Organyl-2-lyso-sn-glycero-3-phosphocholine. Acetyl-CoA + 1-Organyl-2-lyso-sn-glycero-3-phosphocholine <=> CoA + 2-Acetyl-1-alkyl-sn-glycero-3-phosphocholine (R03437, EC 2.3.1.67). Catalysed by lysophosphatidylcholine acyltransferase / lyso-PAF acetyltransferase: LPCAT (136980194), 136989913.
  1-Organyl-2-lyso-sn-glycero-3-phosphocholine <=> 1-Radyl-2-acyl-sn-glycero-3-phosphocholine. Acyl-CoA + 1-Organyl-2-lyso-sn-glycero-3-phosphocholine <=> CoA + 1-Radyl-2-acyl-sn-glycero-3-phosphocholine (R03438, EC 2.3.1.23). Catalysed by lysophosphatidylcholine acyltransferase / lyso-PAF acetyltransferase: LPCAT, 136989913.
  1-Organyl-2-lyso-sn-glycero-3-phosphocholine <=> 1-Radyl-2-acyl-sn-glycero-3-phosphocholine. 1-Radyl-2-acyl-sn-glycero-3-phosphocholine + H2O <=> 1-Organyl-2-lyso-sn-glycero-3-phosphocholine + Carboxylate (R07387, EC 3.1.1.4). Catalysed by secretory phospholipase A2: GXIVsPLA2, 136974271, 136981833, 136983082; cytosolic phospholipase A2: 136990912; calcium-independent phospholipase A2: iPLA2-VIA.
  2-Acetyl-1-alkyl-sn-glycero-3-phosphocholine <=> 1-Organyl-2-lyso-sn-glycero-3-phosphocholine. 2-Acetyl-1-alkyl-sn-glycero-3-phosphocholine + H2O <=> 1-Organyl-2-lyso-sn-glycero-3-phosphocholine + Acetate (R04452, EC 3.1.1.47). Catalysed by platelet-activating factor acetylhydrolase: 136970479; platelet-activating factor acetylhydrolase IB subunit alpha: 136980306; platelet-activating factor acetylhydrolase IB subunit beta/gamma: Paf-AHalpha (136979565).
  1,2-Diacyl-sn-glycerol <=> Phosphatidate. ATP + 1,2-Diacyl-sn-glycerol <=> ADP + Phosphatidate (R02240, EC 2.7.1.107). Catalysed by diacylglycerol kinase (ATP): 136975565, Dgkepsilon (136976935), 136985462.
  N-Acetyl-D-glucosamine 6-phosphate <=> D-Glucosamine 6-phosphate. N-Acetyl-D-glucosamine 6-phosphate + H2O <=> D-Glucosamine 6-phosphate + Acetate (R02059, EC 3.5.1.25). Catalysed by N-acetylglucosamine-6-phosphate deacetylase: 136980339.
  cis-4-Hydroxy-D-proline <=> 1-Pyrroline-4-hydroxy-2-carboxylate. cis-4-Hydroxy-D-proline + Oxygen <=> 1-Pyrroline-4-hydroxy-2-carboxylate + Hydrogen peroxide (R04221, EC 1.4.3.3). Catalysed by D-amino-acid oxidase: Daao2.
  3-(Methylthio)propanoate <=> 1,2-Dihydroxy-5-(methylthio)pent-1-en-3-one. 1,2-Dihydroxy-5-(methylthio)pent-1-en-3-one + Oxygen <=> 3-(Methylthio)propanoate + Formate + CO (R07363, EC 1.13.11.53). Catalysed by 1,2-dihydroxy-3-keto-5-methylthiopentene dioxygenase: Adi1.
  Phytic acid <=> 1-Diphosinositol pentakisphosphate. ATP + Phytic acid <=> ADP + 1-Diphosinositol pentakisphosphate (R05799, EC 2.7.4.24). Catalysed by inositol-hexakisphosphate/diphosphoinositol-pentakisphosphate 1-kinase: l(1)G0196 (136987074).
  1-Diphosinositol pentakisphosphate <=> 1D-myo-Inositol 1,5-bis(diphosphate) 2,3,4,6-tetrakisphosphate. ATP + 1-Diphosinositol pentakisphosphate <=> ADP + 1D-myo-Inositol 1,5-bis(diphosphate) 2,3,4,6-tetrakisphosphate (R10548, EC 2.7.4.21). Catalysed by inositol-hexakisphosphate 5-kinase: 136989711.
  Phytic acid <=> 5-PP-InsP5. ATP + Phytic acid <=> ADP + 5-PP-InsP5 (R09087, EC 2.7.4.21). Catalysed by inositol-hexakisphosphate 5-kinase: 136989711.
  5-PP-InsP5 <=> 1D-myo-Inositol 1,5-bis(diphosphate) 2,3,4,6-tetrakisphosphate. ATP + 5-PP-InsP5 <=> ADP + 1D-myo-Inositol 1,5-bis(diphosphate) 2,3,4,6-tetrakisphosphate (R08964, EC 2.7.4.24). Catalysed by inositol-hexakisphosphate/diphosphoinositol-pentakisphosphate 1-kinase: l(1)G0196.
  1-Acylglycerol <=> 1-Acyl-sn-glycerol 3-phosphate. ATP + 1-Acylglycerol <=> ADP + 1-Acyl-sn-glycerol 3-phosphate (R02757, EC 2.7.1.94). Catalysed by acylglycerol kinase: Mulk (136975145).
  1-Acylglycerol <=> 1,2-Diacyl-sn-glycerol. Acyl-CoA + 1-Acylglycerol <=> CoA + 1,2-Diacyl-sn-glycerol (R03755, EC 2.3.1.22). Catalysed by 2-acylglycerol O-acyltransferase 2: 136971682.
  1-Acylglycerol <=> 1,2-Diacyl-sn-glycerol. 2,3-Dehydroacyl-CoA + 1-Acylglycerol <=> CoA + 1,2-Diacyl-sn-glycerol (R03756, EC 2.3.1.22). Catalysed by 2-acylglycerol O-acyltransferase 2: 136971682.
  Globotriaosylceramide <=> Globoside. H2O + Globoside <=> N-Acetyl-D-galactosamine + Globotriaosylceramide (R05963, EC 3.2.1.52). Catalysed by hexosaminidase: 136990417.
  Globoside <=> IV4-alpha-Gal-Gb4Cer. UDP-D-galactose + Globoside <=> UDP + IV4-alpha-Gal-Gb4Cer (R11376, EC 2.4.1.228). Catalysed by lactosylceramide 4-alpha-galactosyltransferase: 136974730, 136989565, 136989573.
  NORint <=> NOR2 antigen. UDP-D-galactose + NORint <=> UDP + NOR2 antigen (R11377, EC 2.4.1.228). Catalysed by lactosylceramide 4-alpha-galactosyltransferase: 136974730, 136989565, 136989573.
  GM3 <=> GM2. GM2 + H2O <=> GM3 + N-Acetyl-D-galactosamine (R06004, EC 3.2.1.52). Catalysed by hexosaminidase: 136990417.
  Phosphatidylethanolamine <=> Phosphatidate. Phosphatidylethanolamine + H2O <=> Ethanolamine + Phosphatidate (R02051, EC 3.1.4.4). Catalysed by phospholipase D1/2: Pld, 136990544; phospholipase D3/4: 136983653.
  Phosphatidylethanolamine <=> Phosphatidylserine. Phosphatidylethanolamine + L-Serine <=> Phosphatidylserine + Ethanolamine (R07376, EC 2.7.8.29). Catalysed by phosphatidylserine synthase 2: 136977996.
  CDP-diacylglycerol <=> Phosphatidylglycerophosphate. CDP-diacylglycerol + sn-Glycerol 3-phosphate <=> CMP + Phosphatidylglycerophosphate (R01801, EC 2.7.8.5). Catalysed by CDP-diacylglycerol---glycerol-3-phosphate 3-phosphatidyltransferase: PGS1 (136987690).
  CDP-diacylglycerol + Phosphatidylglycerol <=> Cardiolipin. Phosphatidylglycerol + CDP-diacylglycerol <=> Cardiolipin + CMP (R02030, EC 2.7.8.41). Catalysed by cardiolipin synthase (CMP-forming): CLS (136969317).
  D-Glucose 6-phosphate <=> D-Glucose. ATP + D-Glucose <=> ADP + D-Glucose 6-phosphate (R00299, EC 2.7.1.1). Catalysed by hexokinase: 136973229, 136977079, 136977084.
  D-Glucose 6-phosphate <=> D-Glucose. D-Glucose 6-phosphate + H2O <=> D-Glucose + Orthophosphate (R00303, EC 3.1.3.9). Catalysed by glucose-6-phosphatase: G6P.
  D-Glucose 6-phosphate <=> D-Fructose 6-phosphate (R00771, EC 5.3.1.9). Catalysed by glucose-6-phosphate isomerase: Pgi.
  D-Ornithine <=> 5-Amino-2-oxopentanoic acid. D-Ornithine + H2O + Oxygen <=> 5-Amino-2-oxopentanoic acid + Ammonia + Hydrogen peroxide (R02457, EC 1.4.3.3). Catalysed by D-amino-acid oxidase: Daao2.
  Lactosylceramide sulfate <=> Gangliotriaosylceramide-II3 sulfate. Gangliotriaosylceramide-II3 sulfate + H2O <=> Lactosylceramide sulfate + N-Acetyl-D-galactosamine (R12963, EC 3.2.1.52). Catalysed by hexosaminidase: 136990417.
  Glutathione <=> Cys-Gly. Glutathione + H2O <=> Cys-Gly + L-Glutamate (R00494, EC 3.4.19.13). Catalysed by gamma-glutamyltranspeptidase / glutathione hydrolase: 136983752.
  Cys-Gly <=> Glycine + L-Cysteine. Cys-Gly + H2O <=> L-Cysteine + Glycine (R00899, EC 3.4.11.1, 3.4.11.2). Catalysed by aminopeptidase N: 136972739, 136975969, 136976785, 136977658, 136979290, 136987521, 136987544; cytosol aminopeptidase: 136987836.
  Glutathione <=> (5-L-Glutamyl)-L-amino acid. Glutathione + L-Amino acid <=> Cys-Gly + (5-L-Glutamyl)-L-amino acid (R01262, EC 2.3.2.2). Catalysed by gamma-glutamyltranspeptidase / glutathione hydrolase: 136983752.
  (5-L-Glutamyl)-L-amino acid <=> 5-Oxoproline. (5-L-Glutamyl)-L-amino acid <=> 5-Oxoproline + L-Amino acid (R03749, EC 4.3.2.9). Catalysed by gamma-glutamylcyclotransferase: 136990277.
  Glutathione <=> R-S-Glutathione. RX + Glutathione <=> Halide + R-S-Glutathione (R03522, EC 2.5.1.18). Catalysed by glutathione S-transferase: 136971822, 136971824, 136975800, 136977048, 136977059, 136977459, 136983434, 136987250, 136987868; glutathione S-transferase kappa 1: 136969105.
  R-S-Glutathione <=> R-S-Cysteinylglycine. R-S-Glutathione + H2O <=> R-S-Cysteinylglycine + L-Glutamate (R03916, EC 2.3.2.2). Catalysed by gamma-glutamyltranspeptidase / glutathione hydrolase: 136983752.
  R-S-Cysteinylglycine <=> S-Substituted L-cysteine. R-S-Cysteinylglycine + H2O <=> S-Substituted L-cysteine + Glycine (R04951, EC 3.4.11.1, 3.4.11.2). Catalysed by aminopeptidase N: 136972739, 136975969, 136976785, 136977658, 136979290, 136987521, 136987544; cytosol aminopeptidase: 136987836.
  Glutathione disulfide <=> Glutathione. 2 Glutathione + NADP+ <=> Glutathione disulfide + NADPH + H+ (R00115, EC 1.8.1.7). Catalysed by glutathione reductase (NADPH): 136979425.
  Glutathione disulfide <=> Glutathione. Hydrogen peroxide + 2 Glutathione <=> Glutathione disulfide + 2 H2O (R00274, EC 1.11.1.9). Catalysed by glutathione peroxidase: 136968298, 136975316, 136984919.
  Glutathione disulfide <=> Glutathione. Lipid hydroperoxide + 2 Glutathione <=> Lipid + Glutathione disulfide + 2 H2O (R03167, EC 1.11.1.12). Catalysed by phospholipid-hydroperoxide glutathione peroxidase: 136984085.
  Glutathione disulfide <=> Glutathione. 2 Glutathione + ROOH <=> Glutathione disulfide + H2O + ROH (R12578, EC 1.11.1.27). Catalysed by peroxiredoxin 6: Prx6a.
  Lc4Cer <=> IV2Fuc-Lc4Cer. GDP-L-fucose + Lc4Cer <=> GDP + IV2Fuc-Lc4Cer (R06156, EC 2.4.1.69). Catalysed by galactoside 2-L-fucosyltransferase 1/2: 136978536, 136979025.
  (Gal)3 (Glc)1 (GlcNAc)1 (Cer)1 <=> Type IB glycolipid. GDP-L-fucose + G00038 <=> GDP + Type IB glycolipid (R06170, EC 2.4.1.69). Catalysed by galactoside 2-L-fucosyltransferase 1/2: 136978536, 136979025.
  nLc5Cer <=> nLc6Cer. UDP-D-galactose + nLc5Cer <=> UDP + nLc6Cer (R06033, EC 2.4.1.-). Catalysed by beta-1,4-galactosyltransferase 1: 136972979.
  IV3Gala-nLc4-Cer <=> Type II B antigen. GDP-L-fucose + IV3Gala-nLc4-Cer <=> GDP + Type II B antigen (R06027, EC 2.4.1.-). Catalysed by galactoside 2-L-fucosyltransferase 1/2: 136978536, 136979025.
  Paragloboside <=> IV2Fuc-nLc4Cer. GDP-L-fucose + Paragloboside <=> GDP + IV2Fuc-nLc4Cer (R06024, EC 2.4.1.69). Catalysed by galactoside 2-L-fucosyltransferase 1/2: 136978536, 136979025.
  Paragloboside <=> IV4Gala-nLc4-Cer. UDP-D-galactose + Paragloboside <=> UDP + IV4Gala-nLc4-Cer (R11375, EC 2.4.1.228). Catalysed by lactosylceramide 4-alpha-galactosyltransferase: 136974730, 136989565, 136989573.
  Dolichyl diphosphate <=> Dolichyl phosphate. Dolichyl diphosphate + H2O <=> Dolichyl phosphate + Orthophosphate (R01004, EC 3.6.1.43). Catalysed by dolichyldiphosphatase: 136980832.
  Peptide <=> L-Proline. Peptide + H2O <=> L-Proline + Peptide (R00135, EC 3.4.11.5). Catalysed by cytosol aminopeptidase: 136987836.
  Pyridoxal <=> Pyridoxal phosphate. Pyridoxal phosphate + H2O <=> Pyridoxal + Orthophosphate (R00173, EC 3.1.3.74). Catalysed by pyridoxal phosphate phosphatase PHOSPHO2: 136985836.
  P1,P3-Bis(5'-adenosyl) triphosphate <=> ADP. P1,P3-Bis(5'-adenosyl) triphosphate + H2O <=> ADP + AMP (R00187, EC 3.6.1.29). Catalysed by ectonucleotide pyrophosphatase/phosphodiesterase family member 4: 136990709.
  4-Hydroxy-2-oxoglutarate <=> Glyoxylate. 4-Hydroxy-2-oxoglutarate <=> Pyruvate + Glyoxylate (R00470, EC 4.1.3.16). Catalysed by 4-hydroxy-2-oxoglutarate aldolase: 136979887.
  L-Asparagine <=> L-Aspartate. L-Asparagine + H2O <=> L-Aspartate + Ammonia (R00485, EC 3.5.1.1). Catalysed by L-asparaginase / beta-aspartyl-peptidase: 136973383.
  ITP <=> IDP. ITP + H2O <=> IDP + Orthophosphate (R00719, EC 3.6.1.5). Catalysed by apyrase: 136984800.
  IDP <=> IMP. IDP + H2O <=> IMP + Orthophosphate (R00961, EC 3.6.1.5, 3.6.1.6, 3.6.1.64). Catalysed by apyrase: 136984800; ectonucleoside triphosphate diphosphohydrolase 5/6: 136983670; soluble calcium-activated nucleotidase 1: 136984109; ectonucleoside triphosphate diphosphohydrolase 4: 136986060; U8 snoRNA-decapping enzyme: 136973856.
  ITP <=> IMP. ITP + H2O <=> IMP + Diphosphate (R00720, EC 3.6.1.66). Catalysed by XTP/dITP diphosphohydrolase: 136975120.
  ITP <=> IDP. ATP + IDP <=> ADP + ITP (R00722, EC 2.7.4.6). Catalysed by nucleoside-diphosphate kinase: awd, nmdyn-D7, 136984564.
  Ethanol <=> Acetaldehyde. Ethanol + NADP+ <=> Acetaldehyde + NADPH + H+ (R00746, EC 1.1.1.2). Catalysed by alcohol dehydrogenase (NADP+): 136984837.
  Ethanol <=> Acetaldehyde. Ethanol + NAD+ <=> Acetaldehyde + NADH + H+ (R00754, EC 1.1.1.1). Catalysed by S-(hydroxymethyl)glutathione dehydrogenase / alcohol dehydrogenase: 136972139.
  D-Sorbitol <=> D-Fructose. D-Sorbitol + NAD+ <=> D-Fructose + NADH + H+ (R00875, EC 1.1.1.14). Catalysed by L-iditol 2-dehydrogenase: 136985275.
  Dolichyl phosphate D-mannose <=> GDP-mannose + Dolichyl phosphate. GDP-mannose + Dolichyl phosphate <=> GDP + Dolichyl phosphate D-mannose (R01009, EC 2.4.1.83). Catalysed by dolichol-phosphate mannosyltransferase: Dpm1 (136978942); dolichol-phosphate mannosyltransferase subunit 3: Dpm3 (136974903).
  D-Ribose <=> D-Ribose 5-phosphate. ATP + D-Ribose <=> ADP + D-Ribose 5-phosphate (R01051, EC 2.7.1.15). Catalysed by ribokinase: 136989620.
  ADP-ribose <=> D-Ribose 5-phosphate. ADP-ribose + H2O <=> AMP + D-Ribose 5-phosphate (R01054, EC 3.6.1.13, 3.6.1.53). Catalysed by manganese-dependent ADP-ribose/CDP-alcohol diphosphatase: 136984099; ADP-ribose diphosphatase / 8-oxo-dGDP phosphatase / ADP-D-ribose pyrophosphorylase: 136989771; ADP-ribose diphosphatase: 136988569.
  Histamine <=> L-Histidine. L-Histidine <=> Histamine + CO2 (R01167, EC 4.1.1.22). Catalysed by histidine decarboxylase: Hdc (136978879).
  2-Oxosuccinamate <=> Oxaloacetate. 2-Oxosuccinamate + H2O <=> Oxaloacetate + Ammonia (R00348, EC 3.5.1.3). Catalysed by omega-amidase: 136972373.
  Acyl-[acyl-carrier protein] <=> trans-2,3-Dehydroacyl-[acyl-carrier protein]. Acyl-[acyl-carrier protein] + NADP+ <=> trans-2,3-Dehydroacyl-[acyl-carrier protein] + NADPH + H+ (R01404, EC 1.3.1.-). Catalysed by fatty acid synthase, animal type: FASN1; mitochondrial enoyl-[acyl-carrier protein] reductase / trans-2-enoyl-CoA reductase: 136987182.
  D-Xylose <=> D-Xylonolactone. D-Xylose + NADP+ <=> D-Xylonolactone + NADPH + H+ (R01430, EC 1.1.1.179). Catalysed by dihydrodiol dehydrogenase / D-xylose 1-dehydrogenase (NADP): 136988611.
  Cob(I)alamin <=> Cobamide coenzyme. ATP + Cob(I)alamin <=> Triphosphate + Cobamide coenzyme (R01492, EC 2.5.1.17). Catalysed by cob(I)alamin adenosyltransferase: 136990468.
  Deoxycytidine <=> dCMP. dCMP + H2O <=> Deoxycytidine + Orthophosphate (R01664, EC 3.1.3.5, 3.1.3.89). Catalysed by 5'-nucleotidase: 136969800; 5'-deoxynucleotidase: 136968567; 5'-nucleotidase: 136990766.
  Butanoic acid <=> Butanoyl-CoA. ATP + Butanoic acid + CoA <=> AMP + Diphosphate + Butanoyl-CoA (R01176, EC 6.2.1.2). Catalysed by medium-chain acyl-CoA synthetase: 136980193.
  Pyridoxal <=> Pyridoxamine. Pyridoxamine + H2O + Oxygen <=> Pyridoxal + Ammonia + Hydrogen peroxide (R01710, EC 1.4.3.5). Catalysed by pyridoxamine 5'-phosphate oxidase: 136973596.
  Pyridoxal <=> Pyridoxine. Pyridoxine + Oxygen <=> Pyridoxal + Hydrogen peroxide (R01711, EC 1.4.3.5). Catalysed by pyridoxamine 5'-phosphate oxidase: 136973596.
  (R)-S-Lactoylglutathione <=> (R)-Lactate. (R)-S-Lactoylglutathione + H2O <=> Glutathione + (R)-Lactate (R01736, EC 3.1.2.6). Catalysed by hydroxyacylglutathione hydrolase: tzn (136976658).
  D-Glucosamine <=> D-Glucosamine 6-phosphate. ATP + D-Glucosamine <=> ADP + D-Glucosamine 6-phosphate (R01961, EC 2.7.1.1). Catalysed by hexokinase: 136973229, 136977079, 136977084.
  Imidazole-4-acetaldehyde <=> Imidazole-4-acetate. Imidazole-4-acetaldehyde + NAD+ + H2O <=> Imidazole-4-acetate + NADH + H+ (R04065, EC 1.2.1.3). Catalysed by aldehyde dehydrogenase (NAD+): 136972287, Aldh; aldehyde dehydrogenase family 9 member A1: 136969160; aldehyde dehydrogenase family 7 member A1: Aldh7A1.
  N-Methylhistamine <=> Methylimidazole acetaldehyde. N-Methylhistamine + H2O + Oxygen <=> Methylimidazole acetaldehyde + Ammonia + Hydrogen peroxide (R04674, EC 1.4.3.4). Catalysed by monoamine oxidase: 136981088.
  Methylimidazole acetaldehyde <=> Methylimidazoleacetic acid. Methylimidazole acetaldehyde + NAD+ + H2O <=> Methylimidazoleacetic acid + NADH + H+ (R04996, EC 1.2.1.5). Catalysed by aldehyde dehydrogenase (NAD(P)+): 136989478.
  5alpha-Pregnane-3,20-dione <=> Progesterone. 5alpha-Pregnane-3,20-dione + NADP+ <=> Progesterone + NADPH + H+ (R02208, EC 1.3.1.22). Catalysed by 3-oxo-5-alpha-steroid 4-dehydrogenase 3 / polyprenol reductase: 136980375.
  Arachidonate <=> Phosphatidylcholine. Phosphatidylcholine + H2O <=> 1-Acyl-sn-glycero-3-phosphocholine + Arachidonate (R01317, EC 3.1.1.4). Catalysed by secretory phospholipase A2: GXIVsPLA2, 136974271, 136981833, 136983082; cytosolic phospholipase A2: 136990912; calcium-independent phospholipase A2: iPLA2-VIA.
  Thromboxane A2 <=> Prostaglandin H2. Prostaglandin H2 <=> Thromboxane A2 (R02268, EC 5.3.99.5). Catalysed by thromboxane-A synthase: 136973722, 136977979.
  Nicotinamide-beta-riboside <=> Nicotinamide. Nicotinamide-beta-riboside + Orthophosphate <=> Nicotinamide + alpha-D-Ribose 1-phosphate (R02294, EC 2.4.2.1). Catalysed by purine-nucleoside phosphorylase: 136989538.
  Nicotinamide-beta-riboside <=> Nicotinamide D-ribonucleotide. Nicotinamide D-ribonucleotide + H2O <=> Nicotinamide-beta-riboside + Orthophosphate (R02323, EC 3.1.3.5). Catalysed by 5'-nucleotidase: 136969800; 5'-nucleotidase: 136990766.
  Nicotinamide-beta-riboside <=> Nicotinamide D-ribonucleotide. ATP + Nicotinamide-beta-riboside <=> ADP + Nicotinamide D-ribonucleotide (R02324, EC 2.7.1.22). Catalysed by nicotinamide/nicotinate riboside kinase: 136970815.
  Bilirubin <=> Biliverdin. Bilirubin + NAD+ <=> Biliverdin + NADH + H+ (R02391, EC 1.3.1.24). Catalysed by biliverdin reductase / flavin reductase: 136978293.
  Bilirubin <=> Biliverdin. Bilirubin + NADP+ <=> Biliverdin + NADPH + H+ (R02393, EC 1.3.1.24). Catalysed by biliverdin reductase / flavin reductase: 136978293.
  Cysteamine <=> Hypotaurine. Cysteamine + Oxygen <=> Hypotaurine (R02467, EC 1.13.11.19). Catalysed by cysteamine dioxygenase: 136985352.
  Deoxycytidine <=> Deoxyuridine. Deoxycytidine + H2O <=> Deoxyuridine + Ammonia (R02485, EC 3.5.4.5). Catalysed by cytidine deaminase: 136990217.
  Deoxyuridine <=> dUMP. ATP + Deoxyuridine <=> ADP + dUMP (R02099, EC 2.7.1.21). Catalysed by thymidine kinase: dnk.
  Deoxyuridine <=> dUMP. dUMP + H2O <=> Deoxyuridine + Orthophosphate (R02102, EC 3.1.3.5, 3.1.3.89). Catalysed by 5'-nucleotidase: 136969800; 5'-deoxynucleotidase: 136968567; 5'-nucleotidase: 136990766.
  Deoxyuridine <=> Uracil. Deoxyuridine + Orthophosphate <=> Uracil + 2-Deoxy-D-ribose 1-phosphate (R02484, EC 2.4.2.3, 2.4.2.4, 2.4.2.1). Catalysed by uridine phosphorylase: 136990139; thymidine phosphorylase: 136974289; purine-nucleoside phosphorylase: 136989538.
  (R)-S-Lactoylglutathione <=> Methylglyoxal. (R)-S-Lactoylglutathione <=> Glutathione + Methylglyoxal (R02530, EC 4.4.1.5). Catalysed by lactoylglutathione lyase: Glo1 (136978294).
  Prostaglandin E2 <=> Prostaglandin H2. Prostaglandin H2 <=> Prostaglandin E2 (R02265, EC 5.3.99.3). Catalysed by microsomal prostaglandin-E synthase 2: Su(P) (136990844); cytosolic prostaglandin-E synthase: p23 (136971723).
  N-Trimethyl-2-aminoethylphosphonate <=> CMP-N-trimethyl-2-aminoethylphosphonate. CTP + N-Trimethyl-2-aminoethylphosphonate <=> Diphosphate + CMP-N-trimethyl-2-aminoethylphosphonate (R02590, EC 2.7.7.15). Catalysed by choline-phosphate cytidylyltransferase: 136983251.
  beta-D-Fructose 2,6-bisphosphate <=> beta-D-Fructose 6-phosphate. beta-D-Fructose 2,6-bisphosphate + H2O <=> beta-D-Fructose 6-phosphate + Orthophosphate (R02731, EC 3.1.3.46). Catalysed by fructose-2,6-bisphosphatase: 136977571.
  beta-D-Fructose 6-phosphate <=> alpha-D-Glucose 6-phosphate. alpha-D-Glucose 6-phosphate <=> beta-D-Fructose 6-phosphate (R02740, EC 5.3.1.9). Catalysed by glucose-6-phosphate isomerase: Pgi.
  2-Deoxy-D-ribose 1-phosphate <=> 2-Deoxy-D-ribose 5-phosphate (R02749, EC 5.4.2.7). Catalysed by phosphoglucomutase / phosphopentomutase: Pgm2a.
  2-Deoxy-D-ribose 5-phosphate <=> D-Glyceraldehyde 3-phosphate. 2-Deoxy-D-ribose 5-phosphate <=> D-Glyceraldehyde 3-phosphate + Acetaldehyde (R01066, EC 4.1.2.4). Catalysed by deoxyribose-phosphate aldolase: Dera (136969375).
  2-Deoxy-D-ribose 5-phosphate <=> Deoxyribose. 2-Deoxy-D-ribose 5-phosphate + ADP <=> Deoxyribose + ATP (R02750, EC 2.7.1.15). Catalysed by ribokinase: 136989620.
  3-Oxoacyl-[acyl-carrier protein] <=> (3R)-3-Hydroxyacyl-[acyl-carrier protein]. (3R)-3-Hydroxyacyl-[acyl-carrier protein] + NADP+ <=> 3-Oxoacyl-[acyl-carrier protein] + NADPH + H+ (R02767, EC 1.1.1.-). Catalysed by carbonyl reductase 4 / 3-oxoacyl-[acyl-carrier protein] reductase beta subunit: 136989734.
  (3R)-3-Hydroxyacyl-[acyl-carrier protein] <=> trans-2,3-Dehydroacyl-[acyl-carrier protein]. (3R)-3-Hydroxyacyl-[acyl-carrier protein] <=> trans-2,3-Dehydroacyl-[acyl-carrier protein] + H2O (R10208, EC 4.2.1.-). Catalysed by 3-hydroxyacyl-thioester dehydratase, animal type: 136990445.
  XTP <=> Xanthosine 5'-phosphate. XTP + H2O <=> Xanthosine 5'-phosphate + Diphosphate (R02720, EC 3.6.1.66). Catalysed by XTP/dITP diphosphohydrolase: 136975120.
  5-Hydroxyindoleacetaldehyde <=> Serotonin. Serotonin + H2O + Oxygen <=> 5-Hydroxyindoleacetaldehyde + Ammonia + Hydrogen peroxide (R02908, EC 1.4.3.4). Catalysed by monoamine oxidase: 136981088.
  Pantetheine <=> Pantetheine 4'-phosphate. ATP + Pantetheine <=> ADP + Pantetheine 4'-phosphate (R02971, EC 2.7.1.33). Catalysed by type II pantothenate kinase: fbl, 136981319.
  Leukotriene A4 <=> 5(S)-HPETE. 5(S)-HPETE <=> Leukotriene A4 + H2O (R03058, EC 1.13.11.34). Catalysed by arachidonate 5-lipoxygenase: 136987900.
  5(S)-HPETE <=> Arachidonate. Arachidonate + Oxygen <=> 5(S)-HPETE (R01595, EC 1.13.11.34). Catalysed by arachidonate 5-lipoxygenase: 136987900.
  5(S)-HPETE <=> 5(S)-HETE. 2 Glutathione + 5(S)-HPETE <=> Glutathione disulfide + 5(S)-HETE + H2O (R07034, EC 1.11.1.12). Catalysed by phospholipid-hydroperoxide glutathione peroxidase: 136984085.
